One subsystem of SRR9206107.asm1 (Gibbons-Lab/2021_microbiome_course_data), a genome-scale metabolic model of an organism or community that the file does not name: 8 reactions and 16 genes.
The model file names no subsystems; reactions are grouped by the subsystem or pathway that their identifiers have in BiGG, VMH, KEGG or MetaCyc, so a group may be only a fragment of its pathway.

1. Glutaminase, EC 1.4.1.13, 1.4.7.1, 3.5.1.2, 3.5.1.38, 4.3.3.6, 6.3.4.2, 6.3.5.2, 6.3.5.4, 6.3.5.5
   L-Glutamine + H2O => L-Glutamate + Ammonium  (periplasm)
   Genes: k141_1_126 or k141_89_80

2. Glutamine synthetase, EC 6.3.1.2
   ATP + L-Glutamate + Ammonium => ADP + L-Glutamine + H+ + Phosphate  (cytosol)
   Genes: k141_31_87

3. Glutaminase, EC 1.4.1.13, 1.4.7.1, 3.5.1.2, 3.5.1.38, 4.3.3.6, 6.3.4.2, 6.3.5.2, 6.3.5.4, 6.3.5.5
   L-Glutamine + H2O => L-Glutamate + Ammonium  (cytosol)
   Genes: k141_106_8 or k141_1_120 or k141_1_96 or k141_1_97 or k141_31_95 or k141_89_80 or k141_98_16 or k141_98_53

4. Glutamate Decarboxylase, EC 4.1.1.15
   L-Glutamate + H+ => 4-Aminobutanoate + CO2  (cytosol)
   Genes: k141_106_194 or k141_106_9

5. Glutamate dehydrogenase  NAD, EC 1.4.1.2, 1.4.1.3, 1.4.1.4
   L-Glutamate + H2O + NAD+ <=> 2-Oxoglutarate + H+ + NADH + Ammonium  (cytosol)
   Genes: k141_7_239

6. Glutamate dehydrogenase (NADP), EC 1.4.1.13, 1.4.1.3, 1.4.1.4
   L-Glutamate + H2O + NADP+ <=> 2-Oxoglutarate + H+ + NADPH + Ammonium  (cytosol)
   Genes: k141_7_239 or (k141_1_100 and k141_98_53)

7. Glutamate synthase  NADH2, EC 1.4.1.14
   2-Oxoglutarate + L-Glutamine + H+ + NADH => 2 L-Glutamate + NAD+  (cytosol)
   Genes: k141_1_100 or k141_86_298 or k141_98_53 or (k141_1_100 and k141_1_101)

8. Glutamate synthase (NADPH), EC 1.4.1.13
   2-Oxoglutarate + L-Glutamine + H+ + NADPH => 2 L-Glutamate + NADP+  (cytosol)
   Genes: k141_1_100 or k141_86_298 or k141_98_53 or (k141_1_100 and k141_1_101) or (k141_1_100 and k141_98_53)

Subsystem: Glutamate metabolism